AGORA2 Solobacterium moorei F0204: Vitamin B6 metabolism
Organism: Solobacterium moorei F0204
4 reactions and 4 genes.

- Water + O-Phospho-4-hydroxy-L-threonine → 4-Hydroxy-L-threonine + hydrogenphosphate in the cytosol. 4-Hydroxy-L-threonine synthase (EC 4.2.3.1), encoded by g.3055.peg.660.
- ATP + Pyridoxamine → ADP + proton + Pyridoxamine 5-phosphate in the cytosol. Pyridoxamine Kinase (EC 2.7.1.35), encoded by ((g.3055.peg.442)) or ((g.3055.peg.773)).
- ATP + Pyridoxal → ADP + proton + Pyridoxal 5-phosphate in the cytosol. Pyridoxal Kinase (EC 2.7.1.35), encoded by 706433.3.112_11.peg.
- ATP + Pyridoxine → ADP + proton + Pyridoxine 5-phosphate in the cytosol. Pyridoxine Kinase (EC 2.7.1.35), encoded by ((g.3055.peg.442)) or ((g.3055.peg.773)).

Genes: g.3055.peg.660, g.3055.peg.442, g.3055.peg.773, 706433.3.112_11.peg